Gut microbiome atlas model msp_0175: genome-scale metabolic model of Lachnospiraceae bacterium TF01-11 / [Clostridium] sp. CAG:122 (metagenomic species pangenome msp_0175)
An automatically built model of a metagenomic species pangenome from the Human Gut Microbiome Atlas. It has no gene rules.

The model has 1800 reactions, 1643 metabolites and 0 genes. Metabolites by compartment: cytosol 1491, boundary 151, extracellularC 1.
The model file names no subsystems; reactions are grouped by the subsystem or pathway that their identifiers have in BiGG, VMH, KEGG or MetaCyc, so a group may be only a fragment of its pathway.

Subsystems (reactions, genes):
- Reactions with no subsystem: 572, 0
- Transport: 162, 0
- Exchange and demand reactions: 141, 0
- Purine metabolism: 74, 0
- Pyrimidine metabolism: 53, 0
- Fatty acid biosynthesis: 44, 0
- Cysteine and methionine metabolism: 30, 0
- Porphyrin and chlorophyll metabolism: 28, 0
- Glycolysis / Gluconeogenesis: 22, 0
- Amino sugar and nucleotide sugar metabolism: 22, 0
- Glycine, serine and threonine metabolism: 21, 0
- Galactose metabolism: 21, 0
- Glycerophospholipid metabolism: 21, 0
- Starch and sucrose metabolism: 20, 0
- Arginine and proline metabolism: 20, 0
- Alanine, aspartate and glutamate metabolism: 19, 0
- Phenylalanine, tyrosine and tryptophan biosynthesis: 18, 0
- Aminoacyl-tRNA biosynthesis: 17, 0
- Nicotinate and nicotinamide metabolism: 16, 0
- Terpenoid backbone biosynthesis: 16, 0
- Pentose and glucuronate interconversions: 15, 0
- One carbon pool by folate: 14, 0
- Pentose phosphate pathway: 14, 0
- Pantothenate and CoA biosynthesis: 13, 0
- Valine, leucine and isoleucine biosynthesis: 13, 0
- Glycerolipid metabolism: 13, 0
- Phenylalanine metabolism: 12, 0
- Lysine biosynthesis: 12, 0
- Ubiquinone and other terpenoid-quinone biosynthesis: 12, 0
- Fructose and mannose metabolism: 12, 0
- Drug metabolism - other enzymes: 12, 0
- Folate biosynthesis: 11, 0
- Thiamine metabolism: 11, 0
- Riboflavin metabolism: 10, 0
- Citrate cycle (TCA cycle): 10, 0
- Pyruvate metabolism: 9, 0
- Glyoxylate and dicarboxylate metabolism: 9, 0
- Propanoate metabolism: 9, 0
- Histidine metabolism: 9, 0
- Vitamin B6 metabolism: 8, 0
- Tryptophan metabolism: 8, 0
- Valine, leucine and isoleucine degradation: 8, 0
- Butanoate metabolism: 8, 0
- Benzoate degradation: 8, 0
- Peptidoglycan biosynthesis: 8, 0
- Nitrogen metabolism: 7, 0
- Glutathione metabolism: 7, 0
- Streptomycin biosynthesis: 7, 0
- Sulfur metabolism: 7, 0
- Methane metabolism: 6, 0
- Fatty Acid Degradation: 6, 0
- Biosynthesis of unsaturated fatty acids: 6, 0
- Lysine degradation: 5, 0
- beta-Alanine metabolism: 5, 0
- Phosphonate and phosphinate metabolism: 5, 0
- Sphingolipid metabolism: 5, 0
- Cyanoamino acid metabolism: 5, 0
- Lipopolysaccharide biosynthesis: 5, 0
- Selenocompound metabolism: 5, 0
- Chloroalkane and chloroalkene degradation: 5, 0
- Inositol phosphate metabolism: 4, 0
- Primary bile acid biosynthesis: 4, 0
- Taurine and hypotaurine metabolism: 3, 0
- D-Glutamine and D-glutamate metabolism: 3, 0
- Carbon fixation in photosynthetic organisms: 3, 0
- Biotin metabolism: 3, 0
- Aminobenzoate degradation: 3, 0
- Ether lipid metabolism: 3, 0
- alpha-Linolenic acid metabolism: 3, 0
- Nitrotoluene degradation: 3, 0
- D-Alanine metabolism: 2, 0
- Synthesis and degradation of ketone bodies: 2, 0
- Fatty acid elongation: 2, 0
- L-idonate degradation: 2, 0
- Ascorbate and aldarate metabolism: 2, 0
- Caprolactam degradation: 2, 0
- Phenylpropanoid biosynthesis: 2, 0
- Butirosin and neomycin biosynthesis: 2, 0
- Limonene and pinene degradation: 2, 0
- Naphthalene degradation: 2, 0
- Arachidonic acid metabolism: 2, 0
- adenosylcobalamin biosynthesis II (aerobic): 2, 0
- Lipoic acid metabolism: 2, 0
- (aminomethyl)phosphonate degradation: 1, 0
- pyruvate fermentation to acetate and lactate I: 1, 0
- superoxide radicals degradation: 1, 0
- glucose and glucose-1-phosphate degradation: 1, 0
- Carbon fixation pathways in prokaryotes: 1, 0
- superpathway of chorismate metabolism: 1, 0
- S-methyl-5-thio-alpha-D-ribose 1-phosphate degradation II: 1, 0
- glycerol degradation V: 1, 0
- Toluene degradation: 1, 0
- superpathway of (Kdo)2-lipid A biosynthesis: 1, 0
- succinoglycan biosynthesis: 1, 0
- D-arabinose degradation II: 1, 0
- sedoheptulose bisphosphate bypass: 1, 0
- L-lysine biosynthesis I: 1, 0
- C5-Branched dibasic acid metabolism: 1, 0
- methylglyoxal degradation VI: 1, 0
- L-cysteine degradation III: 1, 0
- superpathway of seleno-compound metabolism: 1, 0
- D-Arginine and D-ornithine metabolism: 1, 0
- lactose degradation II: 1, 0
- Tyrosine metabolism: 1, 0
- poly(ribitol phosphate) wall teichoic acid biosynthesis I (B. subtilis): 1, 0
- acetyl-CoA fermentation to butanoate II: 1, 0
- Polyketide sugar unit biosynthesis: 1, 0
- Biosynthesis of ansamycins: 1, 0
- Biosynthesis of vancomycin group antibiotics: 1, 0
- Metabolism of xenobiotics by cytochrome P450: 1, 0
- colanic acid building blocks biosynthesis: 1, 0
- long-chain fatty acid activation: 1, 0
- hydrogen oxidation II (aerobic, NAD): 1, 0
- N-Glycan biosynthesis: 1, 0
- S-adenosyl-L-methionine cycle I: 1, 0
- Glycosphingolipid biosynthesis - ganglio series: 1, 0
- Penicillin and cephalosporin biosynthesis: 1, 0
- hydrogen oxidation III (anaerobic, NADP): 1, 0
- UREA CYCLE: 1, 0
- vancomycin resistance I: 1, 0
- Styrene degradation: 1, 0
- heptadecane biosynthesis: 1, 0
- 9-decynoate biosynthesis: 1, 0
- superpathway of cytosolic glycolysis (plants), pyruvate dehydrogenase and TCA cycle: 1, 0
- superpathway of fatty acid biosynthesis II (plant): 1, 0
- palmitate biosynthesis I (animals and fungi): 1, 0
- superpathway of branched chain amino acid biosynthesis: 1, 0
- superpathway of phospholipid biosynthesis I (bacteria): 1, 0
- fructoselysine and psicoselysine degradation: 1, 0
- Flavone and flavonol biosynthesis: 1, 0
- ketogluconate metabolism: 1, 0
- Glucosinolate biosynthesis: 1, 0
- ATP biosynthesis: 1, 0
- L-leucine degradation I: 1, 0

Biomass reaction Biomass_Bacteria: 54.613 H2O + 59.98 ATP + 0.001787 NAD + 4.5e-05 NADH + 0.000335 NADPH + 0.000112 NADP + 0.000168 CoA + 0.01128 NH3 + 0.000223 FAD + 0.000223 Pyridoxal phosphate + 0.000223 S-Adenosyl-L-methionine + 0.000279 Acetyl-CoA + 0.2557 L-Glutamate + 0.000223 Heme + 0.003008 Mn2+ + 0.5953 Glycine + 0.003008 Zn2+ + 0.4991 L-Alanine + 0.2091 GTP + 0.3334 L-Lysine + 0.2342 L-Aspartate + 0.000223 GSH + 0.00376 Sulfate + 0.2874 L-Arginine + 0.1298 CTP + 0.2557 L-Glutamine + 0.2097 L-Serine + 0.000223 TPP + 0.003008 Cu2+ + 0.1493 L-Methionine + 0.1401 UTP + 0.004512 Ca2+ + 0.05523 L-Tryptophan + 0.18 L-Phenylalanine + 0.134 L-Tyrosine + 3.1e-05 Malonyl-CoA + 9.8e-05 Succinyl-CoA + 0.08899 L-Cysteine + 0.000223 Tetrahydrofolate + 0.004512 Cl- + 0.4378 L-Leucine + 0.02481 dATP + 0.03327 Putrescine + 0.0921 L-Histidine + 0.000223 5-10-Methylenetetrahydrofolate + 0.2148 L-Proline + 0.2342 L-Asparagine + 0.003008 Co2+ + 0.4119 L-Valine + 0.2465 L-Threonine + 0.000223 10-Formyltetrahydrofolate + 0.000223 Chorismate + 0.000223 Riboflavin + 0.02561 dGTP + 0.007519 Mg + 0.006744 Spermidine + 0.2823 L-Isoleucine + 0.000223 5-Methyltetrahydrofolate + 0.02561 dCTP + 0.02481 TTP + 0.000223 Siroheme + 5.5e-05 Bactoprenyl diphosphate + 0.006767 Fe2+ + 0.006767 fe3 + 0.001345 two linked disacharide tripeptide murein units (uncrosslinked, middle of chain) + 0.000605 two disacharide linked murein units, tripeptide crosslinked tetrapeptide (A2pm->D-ala) (middle of chain) + 0.005381 two linked disacharide tetrapeptide murein units (uncrosslinked, middle of chain) + 0.005448 two disacharide linked murein units, tetrapeptide corsslinked tetrapeptide (A2pm->D-ala) (middle of chain) + 0.000673 three disacharide linked murein units (tetrapeptide crosslinked tetrapeptide (A2pm->D-ala) & tetrapeptide corsslinked tetrapeptide (A2pm->D-ala)) (middle of chain) => 59.81 ADP + 58.8062 Phosphate + 0.7498 PPi + 59.81 H+ + Biomass